One subsystem of AGORA2 Enterococcus faecium 9731349 1, a genome-scale metabolic model of Enterococcus faecium 9731349 1, version 2.01: 29 reactions and 37 genes.

1. 6-phospho-beta-glucosidase, EC 3.2.1.86
   Water + Salicin 6-phosphate → 2-(Hydroxymethyl)phenol + D-Glucose 6-phosphate  (cytosol)
   Genes: SGC_RS08730 or SGC_RS05885 or SGC_RS13580 or SGC_RS06765 or SGC_RS13575
   MetaNetX MNXR68225

2. alpha-D-Glucose 6-phosphate ketol-isomerase, EC 5.3.1.9
   D-Glucose 6-phosphate ⇌ beta-D-glucose 6-phosphate  (cytosol)
   Genes: SGC_RS12885
   MetaNetX MNXR69084

3. beta-D-Glucose 6-phosphate ketol-isomerase, EC 5.3.1.9
   beta-D-glucose 6-phosphate ⇌ D-Fructose 6-phosphate  (cytosol)
   Genes: SGC_RS12885
   MetaNetX MNXR82946

4. Phosphofructokinase, EC 2.7.1.11
   ATP + D-Fructose 6-phosphate → ADP + D-Fructose 1,6-bisphosphate + proton  (cytosol)
   Genes: 1157431.3.1172_22.peg
   MetaNetX MNXR102507

5. Fructose-Bisphosphate Aldolase, EC 4.1.2.13
   D-Fructose 1,6-bisphosphate ⇌ Dihydroxyacetone phosphate + Glyceraldehyde 3-phosphate  (cytosol)
   Genes: 1157431.3.938_5.peg
   Rhea 14732; KEGG R01068; MetaNetX MNXR99459

6. Triose-Phosphate Isomerase, EC 5.3.1.1
   Dihydroxyacetone phosphate ⇌ Glyceraldehyde 3-phosphate  (cytosol)
   Genes: 1157431.3.2100_45.peg
   KEGG R01015; MetaNetX MNXR104918

7. Glyceraldehyde-3-Phosphate Dehydrogenase, EC 1.2.1.12, 1.2.1.59
   Glyceraldehyde 3-phosphate + Nicotinamide adenine dinucleotide + hydrogenphosphate ⇌ 3-Phospho-D-glyceroyl phosphate + proton + Nicotinamide adenine dinucleotide - reduced  (cytosol)
   Genes: 1157431.3.1311_11.peg or 1157431.3.2102_11.peg
   Rhea 10303; KEGG R01061; MetaNetX MNXR100040

8. Phosphoglycerate Kinase, EC 2.7.2.3
   3-Phospho-D-glycerate + ATP ⇌ 3-Phospho-D-glyceroyl phosphate + ADP  (cytosol)
   Genes: 1157431.3.2101_30.peg
   Rhea 14804; KEGG R01512; MetaNetX MNXR102538

9. Fructose-Bisphosphatase, EC 3.1.3.11
   D-Fructose 1,6-bisphosphate + Water → D-Fructose 6-phosphate + hydrogenphosphate  (cytosol)
   Genes: 1157431.3.2132_9.peg
   MetaNetX MNXR99465

10. Glucose-6-Phosphate Isomerase, EC 5.3.1.9
   D-Glucose 6-phosphate ⇌ D-Fructose 6-phosphate  (cytosol)
   Genes: 1157431.3.1881_27.peg
   MetaNetX MNXR102535

11. phosphoglucomutase, EC 5.4.2.2
   beta D-Glucose 1-phosphate ⇌ beta-D-glucose 6-phosphate  (cytosol)
   Genes: SGC_RS05810 or SGC_RS07275 or SGC_RS03555 or SGC_RS05100
   MetaNetX MNXR6562

12. Phosphoglucomutase, EC 5.4.2.2, 5.4.2.5, 5.4.2.8
   D-Glucose 1-phosphate ⇌ D-Glucose 6-phosphate  (cytosol)
   Genes: SGC_RS13565
   KEGG R08639; MetaNetX MNXR102548

13. Salicin 6 phosphate glucohydrolase, EC 3.2.1.86
   Water + Salicin 6-phosphate → 2-(Hydroxymethyl)phenol + beta-D-glucose 6-phosphate  (cytosol)
   Genes: SGC_RS05885 or SGC_RS13580 or SGC_RS08730 or SGC_RS13575 or SGC_RS06765
   MetaNetX MNXR54928

14. Arbutin 6-phosphate glucohydrolase, EC 3.2.1.86
   Arbutin 6-phosphate + Water → D-Glucose 6-phosphate + Hydroquinone  (cytosol)
   Genes: SGC_RS13575 or SGC_RS06765 or SGC_RS13580 or SGC_RS05885 or SGC_RS08730
   MetaNetX MNXR80352

15. Arbutin 6-phosphate glucohydrolase, EC 3.2.1.86
   Arbutin 6-phosphate + Water → beta-D-glucose 6-phosphate + Hydroquinone  (cytosol)
   Genes: SGC_RS05885 or SGC_RS13580 or SGC_RS08730 or SGC_RS13575 or SGC_RS06765
   MetaNetX MNXR79708

16. Acetyl Coenzyme A Synthetase, EC 6.2.1.1
   Acetate + ATP + Coenzyme A → Acetyl-CoA + AMP + Diphosphate  (cytosol)
   Rhea 23179; KEGG R00235; MetaNetX MNXR95413

17. pyruvate dehydrogenase (dihydrolipoamide) reversible, EC 2.3.1.12
   S-Acetyldihydrolipoamide + Coenzyme A ⇌ Acetyl-CoA + dihydrolipoamide  (cytosol)
   Genes: SGC_RS10470
   MetaNetX MNXR55828

18. pyruvate dehydrogenase (dihydrolipoamide dehydrogenase), EC 1.8.1.4
   dihydrolipoamide + Nicotinamide adenine dinucleotide → proton + lipoamide + Nicotinamide adenine dinucleotide - reduced  (cytosol)
   Genes: SGC_RS10465 or SGC_RS06240
   MetaNetX MNXR55548

19. alcohol dehydrogenase (ethanol), EC 1.1.1.1, 1.1.1.71
   Ethanol + Nicotinamide adenine dinucleotide ⇌ Acetaldehyde + proton + Nicotinamide adenine dinucleotide - reduced  (cytosol)
   Genes: SGC_RS04410
   Rhea 25293; KEGG R00754; MetaNetX MNXR95725

20. 6-phospho-beta-glucosidase, EC 3.2.1.86
   6-Phospho-beta-D-glucosyl-(1,4)-D-glucose + Water → D-Glucose 6-phosphate + D-glucose  (cytosol)
   Genes: SGC_RS13575 or SGC_RS06765 or SGC_RS05885 or SGC_RS13580 or SGC_RS08730
   MetaNetX MNXR93692

21. aldose 1-epimerase (glucose), reversible, EC 5.1.3.3
   beta D-glucose ⇌ D-glucose  (cytosol)
   Genes: SGC_RS05095 or SGC_RS06345 or SGC_RS05260
   MetaNetX MNXR93728

22. Hexokinase (D-Glucose:ATP), EC 2.7.1.1, 2.7.1.2
   ATP + D-glucose → ADP + D-Glucose 6-phosphate + proton  (cytosol)
   Genes: SGC_RS12640
   Rhea 17828; KEGG R00299; MetaNetX MNXR100612

23. Enolase, EC 4.2.1.11
   D-Glycerate 2-phosphate ⇌ Water + Phosphoenolpyruvate  (cytosol)
   Genes: 1157431.3.2099_3.peg
   Rhea 10167; KEGG R00658; MetaNetX MNXR97932

24. Pyruvate Kinase, EC 2.7.1.40
   ADP + proton + Phosphoenolpyruvate → ATP + Pyruvate  (cytosol)
   Genes: 1157431.3.1173_36.peg
   Rhea 18160; KEGG R00200; MetaNetX MNXR103371

25. L-Lactate Dehydrogenase, EC 1.1.1.27
   L-lactate + Nicotinamide adenine dinucleotide ⇌ proton + Nicotinamide adenine dinucleotide - reduced + Pyruvate  (cytosol)
   Genes: SGC_RS07710 or SGC_RS09725
   Rhea 23447; KEGG R00703; MetaNetX MNXR101040

26. fructose-1-phosphate kinase, EC 2.7.1.56
   ATP + D-Fructose 1-phosphate → ADP + D-Fructose 1,6-bisphosphate + proton  (cytosol)
   Genes: SGC_RS12230 and SGC_RS13465
   MetaNetX MNXR2301

27. ATPD-glucose 6-phosphotransferase, EC 2.7.1.1
   ATP + beta D-glucose → ADP + beta-D-glucose 6-phosphate + proton  (cytosol)
   Genes: SGC_RS12640
   MetaNetX MNXR5673

28. Phosphofructokinase, EC 2.7.1.11
   ATP + D-Tagatose 6-phosphate → ADP + proton + D-Tagatose 1,6-biphosphate  (cytosol)
   Genes: (SGC_RS13465 and SGC_RS12230) or SGC_RS15900
   MetaNetX MNXR4173

29. Phosphoglycerate Mutase, EC 5.4.2.1, 5.4.2.11, 5.4.2.12
   D-Glycerate 2-phosphate ⇌ 3-Phospho-D-glycerate  (cytosol)
   Genes: 1157431.3.1708_33.peg or 1157431.3.2245_33.peg or 1157431.3.66_33.peg
   Rhea 15904; KEGG R01518; MetaNetX MNXR102547

Subsystem: Glycolysis/gluconeogenesis